Drug metabolism in Streptococcus agalactiae STIR CD 26
Subsystem of AGORA2 Streptococcus agalactiae STIR CD 26, a genome-scale metabolic model of Streptococcus agalactiae STIR CD 26, version 2.01. It holds 171 reactions and 2 genes.

1. 1-hydroxy S-ibuprofen beta-glucuronidase
   1-hydroxy S-ibuprofen-glucuronide + H2O -> 1-hydroxy S-ibuprofen + D-glucuronate + H+  (cytosol)
   Genes: 1154854.3.1052_56.peg

2. 1-OH-midazolam-glucuronide beta-glucuronidase
   1-OH-midazolam-glucuronide + H2O -> 1-OH-midazolam + D-glucuronate  (cytosol)
   Genes: 1154854.3.1052_56.peg

3. 2-hydroxy-atorvastatin-acyl-glucuronide beta-glucuronidase
   2-hydroxy-atorvastatin-acyl-glucuronide + H2O -> 2-hydroxy-atorvastatin-acid / ortho-hydroxy-atorvastatin acid + D-glucuronate + H+  (cytosol)
   Genes: 1154854.3.1052_56.peg

4. 2-hydroxy-atorvastatin-lactone-glucuronide beta-glucuronidase
   2-hydroxy-atorvastatin-lactone-glucuronide + H2O -> 2-hydroxy-atorvastatin-lactone / ortho-hydroxy-atorvastatin lactone + D-glucuronate  (cytosol)
   Genes: 1154854.3.1052_56.peg

5. 2-hydroxy-S-ibuprofen beta-glucuronidase
   2-hydroxy S-ibuprofen-glucuronide + H2O -> 2-hydroxy-S-ibuprofen + D-glucuronate + H+  (cytosol)
   Genes: 1154854.3.1052_56.peg

6. 2-Hydroxy Carbamazepine Glucuronide beta-glucuronidase
   2-Hydroxy Carbamazepine Glucuronide + H2O -> 2-Hydroxycarbamazepine + D-glucuronate  (cytosol)
   Genes: 1154854.3.1052_56.peg

7. 2-Hydroxymetronidazole Glucuronide beta-glucuronidase
   2-Hydroxymetronidazole Glucuronide + H2O -> 2-Hydroxymetronidazole + D-glucuronate  (cytosol)
   Genes: 1154854.3.1052_56.peg

8. 3-hydroxy S-ibuprofen beta-glucuronidase
   3-hydroxy S-ibuprofen-glucuronide + H2O -> 3-hydroxy S-ibuprofen + D-glucuronate + H+  (cytosol)
   Genes: 1154854.3.1052_56.peg

9. 3-Hydroxy Carbamazepine Glucuronide beta-glucuronidase
   3-Hydroxy Carbamazepine Glucuronide + H2O -> 3-Hydroxycarbamazepine + D-glucuronate  (cytosol)
   Genes: 1154854.3.1052_56.peg

10. 3-Hydroxydesloratadine Glucuronide beta-glucuronidase
   3-Hydroxydesloratadine Glucuronide + H2O -> 3-Hydroxydesloratadine + D-glucuronate  (cytosol)
   Genes: 1154854.3.1052_56.peg

11. 3-Hydroxy N-Desethylamiodarone Glucuronide (3-Hydroxy_MDEA_Glc) (M15) beta-glucuronidase
   3-Hydroxy N-Desethylamiodarone Glucuronide (3-Hydroxy_MDEA_Glc) (M15) + H2O -> 3-Hydroxy N-Desethylamiodarone (3-Hydroxy_MDEA) (M8) + D-glucuronate  (cytosol)
   Genes: 1154854.3.1052_56.peg

12. 3-Hydroxymorphinan O-Glucuronide beta-glucuronidase
   3-Hydroxymorphinan O-Glucuronide + H2O -> 3-Hydroxymorphinan + D-glucuronate  (cytosol)
   Genes: 1154854.3.1052_56.peg

13. 4-Dehydroxytempol 1-O-Glucuronide beta-glucuronidase
   4-Dehydroxytempol 1-O-Glucuronide + H2O -> 4-Dehydroxytempol + D-glucuronate + H+  (cytosol)
   Genes: 1154854.3.1052_56.peg

14. 4-OH-midazolam-glucuronide beta-glucuronidase
   4-OH-midazolam-glucuronide + H2O -> 4-OH-midazolam + D-glucuronate  (cytosol)
   Genes: 1154854.3.1052_56.peg

15. 4-Hydroxydiclofenac Glucuronide beta-glucuronidase
   4-Hydroxydiclofenac Glucuronide + H2O -> 4-Hydroxydiclofenac + D-glucuronate + H+  (cytosol)
   Genes: 1154854.3.1052_56.peg

16. 4-Hydroxybenzyl Ketoprofen Glucuronide beta-glucuronidase
   4-Hydroxybenzyl Ketoprofen Glucuronide + H2O -> 4-Hydroxybenzyl Ketoprofen + D-glucuronate + H+  (cytosol)
   Genes: 1154854.3.1052_56.peg

17. 4-Hydroxy Levamisole Glucuronide beta-glucuronidase
   4-Hydroxy Levamisole Glucuronide + H2O -> 4-Hydroxy Levamisole (M1) + D-glucuronate  (cytosol)
   Genes: 1154854.3.1052_56.peg

18. 4-Hydroxymethamphetamine Glucuronide beta-glucuronidase
   4-Hydroxymethamphetamine Glucuronide + H2O -> 4-Hydroxymethamphetamine + D-glucuronate + H+  (cytosol)
   Genes: 1154854.3.1052_56.peg

19. 4-Hydroxypropranolol Glucuronide beta-glucuronidase
   4-Hydroxypropranolol Glucuronide + H2O -> 4-Hydroxypropanolol + D-glucuronate  (cytosol)
   Genes: 1154854.3.1052_56.peg

20. 4-Hydroxy Triazolam Glucuronide beta-glucuronidase
   4-Hydroxy Triazolam Glucuronide + H2O -> 4-Hydroxytriazolam + D-glucuronate  (cytosol)
   Genes: 1154854.3.1052_56.peg

21. 4-Hydroxyvoriconazole Glucuronide beta-glucuronidase
   4-Hydroxyvoriconazole Glucuronide + H2O -> 4-Hydroxyvoriconazole + D-glucuronate + H+  (cytosol)
   Genes: 1154854.3.1052_56.peg

22. 5-hydroxy-fluvastatin-glucuronide beta-glucuronidase
   5-hydroxy-fluvastatin-glucuronide + H2O -> 5-hydroxy-fluvastatin + D-glucuronate  (cytosol)
   Genes: 1154854.3.1052_56.peg

23. 5-Hydroxy-Sulfapyridine-O-Glucuronide beta-glucuronidase
   5-Hydroxy-Sulfapyridine-O-Glucuronide + H2O -> 5-Hydroxy-Sulfapyridine + D-glucuronate + H+  (cytosol)
   Genes: 1154854.3.1052_56.peg

24. 6-beta-OH-gliclazide-glucuronide beta-glucuronidase
   6-beta-OH-gliclazide-glucuronide + H2O -> 6-beta-OH-gliclazide + D-glucuronate  (cytosol)
   Genes: 1154854.3.1052_56.peg

25. 6-hydroxy-fluvastatin-glucuronide beta-glucuronidase
   6-hydroxy-fluvastatin-glucuronide + H2O -> 6-hydroxy-fluvastatin + D-glucuronate  (cytosol)
   Genes: 1154854.3.1052_56.peg

26. 7-beta-OH-gliclazide beta-glucuronidase
   7-beta-OH-gliclazide-glucuronide + H2O -> 7-beta-OH-gliclazide + D-glucuronate  (cytosol)
   Genes: 1154854.3.1052_56.peg

27. 7-hydroxy-Efavirenz Glucuronide beta-glucuronidase
   7-hydroxy-Efavirenz Glucuronide + H2O -> 7-hydroxy-Efavirenz + D-glucuronate + H+  (cytosol)
   Genes: 1154854.3.1052_56.peg

28. 8 14-Dihydroxyefavirenz Glucuronide beta-glucuronidase
   8,14-Dihydroxyefavirenz Glucuronide + H2O -> 8,14-Dihydroxyefavirenz + D-glucuronate + H+  (cytosol)
   Genes: 1154854.3.1052_56.peg

29. 8-hydroxy-Efavirenz Glucuronide beta-glucuronidase
   8-hydroxy-Efavirenz Glucuronide + H2O -> 8-hydroxy-Efavirenz + D-glucuronate + H+  (cytosol)
   Genes: 1154854.3.1052_56.peg

30. Acetaminophen glucuronide beta-glucuronidase
   Acetaminophen glucuronide + H2O -> acetaminophen/ paracetamol + D-glucuronate  (cytosol)
   Genes: 1154854.3.1052_56.peg

31. Acetaminophen Glucuronide beta-glucuronidase
   Acetaminophen Glucuronide + H2O -> acetaminophen/ paracetamol + D-glucuronate  (cytosol)
   Genes: 1154854.3.1052_56.peg

32. Acetyl 4-Aminobenzoylglycine Glucuronide beta-glucuronidase
   Acetyl 4-Aminobenzoylglycine Glucuronide + H2O -> Acetyl 4-Aminobenzoylglycine + D-glucuronate  (cytosol)
   Genes: 1154854.3.1052_56.peg

33. 4-Hydroxyalprazolam Glucuronide beta-glucuronidase
   4-Hydroxyalprazolam Glucuronide + H2O -> 4-Hydroxyalprazolam + D-glucuronate  (cytosol)
   Genes: 1154854.3.1052_56.peg

34. Alpha-Hydroxyalprazolam Glucuronide beta-glucuronidase
   Alpha-Hydroxyalprazolam Glucuronide + H2O -> Alpha-Hydroxyalprazolam + D-glucuronate  (cytosol)
   Genes: 1154854.3.1052_56.peg

35. Desmethylalfentanil Glucuronide (AM14 Glucuronide) beta-glucuronidase
   Desmethylalfentanil Glucuronide (AM14 Glucuronide) + H2O -> Desmethylalfentanil (AM14) + D-glucuronate + H+  (cytosol)
   Genes: 1154854.3.1052_56.peg

36. AM1c-glucuronide (cyclosporine) beta-glucuronidase
   AM1c-glucuronide (cyclosporine) + H2O -> AM1c (cyclosporine) + D-glucuronate  (cytosol)
   Genes: 1154854.3.1052_56.peg

37. N-(4-Hydroxyphenyl)Propanamide Glucuronide (AM5 Glucuronide) beta-glucuronidase
   N-(4-Hydroxyphenyl)Propanamide Glucuronide (AM5 Glucuronide) + H2O -> N-(4-Hydroxyphenyl)Propanamide (AM5) + D-glucuronate + H+  (cytosol)
   Genes: 1154854.3.1052_56.peg

38. Desmethylnoralfentanil Glucuronide (AM6 Glucuronide) beta-glucuronidase
   Desmethylnoralfentanil Glucuronide (AM6 Glucuronide) + H2O -> Desmethylnoralfentanil (AM6) + D-glucuronate + H+  (cytosol)
   Genes: 1154854.3.1052_56.peg

39. Carboxylamiodarone Glucuronide (M19) beta-glucuronidase
   Carboxylamiodarone Glucuronide (M19) + H2O -> Carboxylamiodarone (M12) + D-glucuronate + H+  (cytosol)
   Genes: 1154854.3.1052_56.peg

40. Amiodarone Glucuronide (M16) beta-glucuronidase
   Amiodarone Glucuronide (M16) + H2O -> Amiodarone + D-glucuronate + H+  (cytosol)
   Genes: 1154854.3.1052_56.peg

41. Amantadine M6 Glucuronide beta-glucuronidase
   Amantadine M6 Glucuronide + H2O -> Oxidation Product Of M3 M6 + D-glucuronate  (cytosol)
   Genes: 1154854.3.1052_56.peg

42. 4-Aminobenzoylglycine Glucuronide beta-glucuronidase
   4-Aminobenzoylglycine Glucuronide + H2O -> 4-Aminobenzoylglycine + D-glucuronate  (cytosol)
   Genes: 1154854.3.1052_56.peg

43. atorvastatin-acyl-glucuronide / G2 beta-glucuronidase
   atorvastatin-acyl-glucuronide / G2 -> atorvastatin-lactone + D-glucuronate  (cytosol)
   Genes: 1154854.3.1052_56.peg

44. atorvastatin-ether-glucuronide -G1 beta-glucuronidase
   atorvastatin-ether-glucuronide -G1 + 2 H2O -> atorvastatin-acid + 2 D-glucuronate  (cytosol)
   Genes: 1154854.3.1052_56.peg

45. atorvastatin-lactone-ether-glucuronide / G3 beta-glucuronidase
   atorvastatin-lactone-ether-glucuronide / G3 + H2O -> atorvastatin-lactone + D-glucuronate  (cytosol)
   Genes: 1154854.3.1052_56.peg

46. Bis-(P-Hydroxy-Phenyl)-Pyridyl-2-Methane Glucuronide beta-glucuronidase
   Bis-(P-Hydroxy-Phenyl)-Pyridyl-2-Methane Glucuronide + H2O -> (Bis-(P-Hydroxyphenyl)-Pyridyl-2-Methane + D-glucuronate + H+  (cytosol)
   Genes: 1154854.3.1052_56.peg

47. BILR M10 beta-glucuronidase
   BILR M10 + H2O -> BILR 355 + D-glucuronate + H+  (cytosol)
   Genes: 1154854.3.1052_56.peg

48. BILR M12 beta-glucuronidase
   BILR M12 + H2O -> BILR M7 + D-glucuronate + H+  (cytosol)
   Genes: 1154854.3.1052_56.peg

49. BILR M15 beta-glucuronidase
   BILR M15 + H2O -> BILR M14 + D-glucuronate + H+  (cytosol)
   Genes: 1154854.3.1052_56.peg

50. BILR M16 beta-glucuronidase
   BILR M16 + H2O -> BILR 355 + D-glucuronate + H+  (cytosol)
   Genes: 1154854.3.1052_56.peg

51. Bosentan Glucuronide beta-glucuronidase
   Bosentan Glucuronide + H2O -> Bosentan + D-glucuronate + H+  (cytosol)
   Genes: 1154854.3.1052_56.peg

52. Benzoic Acid Glucuronide beta-glucuronidase
   Benzoic Acid Glucuronide + H2O -> benzoate + D-glucuronate + H+  (cytosol)
   Genes: 1154854.3.1052_56.peg

53. S-carboxy ibuprofen beta-glucuronidase
   S-carboxy ibuprofen glucuronide + H2O -> S-carboxy ibuprofen + D-glucuronate + H+  (cytosol)
   Genes: 1154854.3.1052_56.peg

54. Carbamazepine Glucuronide beta-glucuronidase
   Carbamazepine Glucuronide + H2O -> Carbamazepine + D-glucuronate  (cytosol)
   Genes: 1154854.3.1052_56.peg

55. CD6168 Glucuronide beta-glucuronidase
   CD6168 Glucuronide + H2O -> CD6168 + D-glucuronate + 2 H+  (cytosol)
   Genes: 1154854.3.1052_56.peg

56. Chloramphenicol 3-Glucuronide beta-glucuronidase
   Chloramphenicol 3-Glucuronide + H2O -> Chloramphenicol + D-glucuronate  (cytosol)
   Genes: 1154854.3.1052_56.peg

57. Carboxycelecoxib Glucuronide beta-glucuronidase
   Carboxycelecoxib Glucuronide + H2O -> Carboxycelecoxib + D-glucuronate + H+  (cytosol)
   Genes: 1154854.3.1052_56.peg

58. Celecoxib Glucuronide beta-glucuronidase
   Celecoxib Glucuronide + H2O -> Celecoxib + D-glucuronate  (cytosol)
   Genes: 1154854.3.1052_56.peg

59. Clopidogrel Acyl-Beta-D-Glucuronide beta-glucuronidase
   Clopidogrel Acyl-Beta-D-Glucuronide + H2O -> Clopidogrel Carboxylic Acid + D-glucuronate  (cytosol)
   Genes: 1154854.3.1052_56.peg

60. cerivastatin-M1-glucuronide beta-glucuronidase
   cerivastatin-M1-glucuronide + H2O -> cerivastatin-M1 + D-glucuronate  (cytosol)
   Genes: 1154854.3.1052_56.peg

61. cerivastatin-M23-glucuronide beta-glucuronidase
   cerivastatin-M23-glucuronide + H2O -> cerivastatin-M23 + D-glucuronate  (cytosol)
   Genes: 1154854.3.1052_56.peg

62. Deaminated Amiodarone Glucuronide (M14) beta-glucuronidase
   Deaminated Amiodarone Glucuronide (M14) + H2O -> Deaminated Amiodarone (M5) + D-glucuronate  (cytosol)
   Genes: 1154854.3.1052_56.peg

63. Diclofenac Acyl Glucuronide beta-glucuronidase
   Diclofenac Acyl Glucuronide + H2O -> Diclofenac + D-glucuronate + H+  (cytosol)
   Genes: 1154854.3.1052_56.peg

64. Di-N-Desethylamiodarone Glucuronide Conjugate (DDEA_Glc) beta-glucuronidase
   Di-N-Desethylamiodarone Glucuronide Conjugate (DDEA_Glc) + H2O -> Di-N-Desethylamiodarone (DDEA) + D-glucuronate  (cytosol)
   Genes: 1154854.3.1052_56.peg

65. Desmethylastemozole Glucuronide beta-glucuronidase
   Desmethylastemozole Glucuronide + H2O -> Desmethylastemizole + D-glucuronate  (cytosol)
   Genes: 1154854.3.1052_56.peg

66. Cytidine Deaminase (Gemcitabine)
   Gemcitabine + H2O + H+ -> 2,2-Difluorodeoxyuridine + Ammonium  (cytosol)
   Genes: 1154854.3.959.peg

67. Digoxin 16-Glucuronide beta-glucuronidase
   Digoxin 16-Glucuronide + H2O -> Digoxin + D-glucuronate + H+  (cytosol)
   Genes: 1154854.3.1052_56.peg

68. Deleobuvir Glucuronide beta-glucuronidase
   Deleobuvir Glucuronide + H2O -> Deleobuvir + D-glucuronate + 2 H+  (cytosol)
   Genes: 1154854.3.1052_56.peg

69. Donepezil Metabolite M11 beta-glucuronidase
   Donepezil Metabolite M11 + H2O -> 6-O-Desmethyldonepezil + D-glucuronate  (cytosol)
   Genes: 1154854.3.1052_56.peg

70. Donepezil Metabolite M12 beta-glucuronidase
   Donepezil Metabolite M12 + H2O -> 5-O-Desmethyl Donepezil + D-glucuronate  (cytosol)
   Genes: 1154854.3.1052_56.peg

71. Donepezil Metabolite M13 beta-glucuronidase
   Donepezil Metabolite M13 + H2O -> Donepezil Metabolite M9 + D-glucuronate  (cytosol)
   Genes: 1154854.3.1052_56.peg

72. Donepezil Metabolite M14 beta-glucuronidase
   Donepezil Metabolite M14 + H2O -> Donepezil Metabolite M9 + D-glucuronate  (cytosol)
   Genes: 1154854.3.1052_56.peg

73. Etravarine Dihydroxylated Glucuronide beta-glucuronidase
   Etravarine Dihydroxylated Glucuronide + H2O -> Etravarine Dihydroxylated (M4, M5, M6) + D-glucuronate + H+  (cytosol)
   Genes: 1154854.3.1052_56.peg

74. Dihydroxyvoriconazole Glucuronide beta-glucuronidase
   Dihydroxyvoriconazole Glucuronide + H2O -> Dihydroxyvoriconazole + D-glucuronate + H+  (cytosol)
   Genes: 1154854.3.1052_56.peg

75. Dextrorphan O-Glucuronide beta-glucuronidase
   Dextrorphan O-Glucuronide + H2O -> Dextrorphan + D-glucuronate + H+  (cytosol)
   Genes: 1154854.3.1052_56.peg

76. Efavirenz Glucuronide beta-glucuronidase
   Efavirenz Glucuronide + H2O -> Efavirenz + D-glucuronate + H+  (cytosol)
   Genes: 1154854.3.1052_56.peg

77. Eltrombopag Glucuronide (M2) beta-glucuronidase
   Eltrombopag Glucuronide (M2) + H2O -> Eltrombopag + D-glucuronate + H+  (cytosol)
   Genes: 1154854.3.1052_56.peg

78. Eltrombopag M4 (Glucuronide Conjugate) beta-glucuronidase
   Eltrombopag M4 (Glucuronide Conjugate) + H2O -> D-glucuronate + H+ + Sb_Y (Intermediate Of M4)  (cytosol)
   Genes: 1154854.3.1052_56.peg

79. Estradiol-17-glucuronide beta-glucuronidase
   17beta-estradiol 3-glucosiduronic acid + H2O -> Estradiol c + D-glucuronate + H+  (cytosol)
   Genes: 1154854.3.1052_56.peg

80. Estriol-16-glucuronide beta-glucuronidase
   16-Glucuronide-estriol + H2O -> Estriol c + D-glucuronate + H+  (cytosol)
   Genes: 1154854.3.1052_56.peg

81. Estrone-3-glucuronide beta-glucuronidase
   estrone 3-glucosiduronic acid + H2O -> Estrone cytosol + D-glucuronate + H+  (cytosol)
   Genes: 1154854.3.1052_56.peg

82. Ezetimibe Glucuronide beta-glucuronidase
   Ezetimibe Glucuronide + H2O -> Ezetimibe + D-glucuronate  (cytosol)
   Genes: 1154854.3.1052_56.peg

83. fluvstatin-glucuronide beta-glucuronidase
   fluvstatin-glucuronide + H2O -> fluvastatin + D-glucuronate  (cytosol)
   Genes: 1154854.3.1052_56.peg

84. des-isopropyl-dihydro-fluvastatin-tetranor-glucuronide beta-glucuronidase
   des-isopropyl-dihydro-fluvastatin-tetranor-glucuronide + H2O -> des-isopropyl-dihydro-fluvastatin-tetranor + D-glucuronate  (cytosol)
   Genes: 1154854.3.1052_56.peg

85. Galantamine Glucuronide beta-glucuronidase
   Galantamine Glucuronide + H2O -> D-glucuronate + Galantamine  (cytosol)
   Genes: 1154854.3.1052_56.peg

86. Gemfibrozil 1-O-Beta-Glucuronide beta-glucuronidase
   Gemfibrozil 1-O-Beta-Glucuronide + H2O -> D-glucuronate + Gemfibrozil + H+  (cytosol)
   Genes: 1154854.3.1052_56.peg

87. M3 Glucuronide beta-glucuronidase
   M3 Glucuronide + H2O -> D-glucuronate + Gemfibrozil M3 (Benzoic Acid Metabolite) + H+  (cytosol)
   Genes: 1154854.3.1052_56.peg

88. M2 Glucuronide beta-glucuronidase
   M2 Glucuronide + H2O -> D-glucuronate + Gemfibrozil M2 (Benzyl Alcohol Metabolite) + H+  (cytosol)
   Genes: 1154854.3.1052_56.peg

89. M1 Glucuronide beta-glucuronidase
   M1 Glucuronide + H2O -> D-glucuronate + Gemfibrozil M1 (4-Ring Hydroxylated Metabolite) + H+  (cytosol)
   Genes: 1154854.3.1052_56.peg

90. glucuronide-thiomethyl-acetaminophen conjugate beta-glucuronidase
   glucuronide-thiomethyl-acetaminophen conjugate + H2O -> D-glucuronate + thiomethyl-conjugate-acetaminophen  (cytosol)
   Genes: 1154854.3.1052_56.peg

91. Hesperetin 3 7-Diglucuronide beta-glucuronidase
   H2O + Hesperetin 3,7-Diglucuronide -> D-glucuronate + Hesperetin 7-O-Glucuronide (Aglycone Of Hesperidin)  (cytosol)
   Genes: 1154854.3.1052_56.peg

92. Hesperetin 7-O-Glucuronide (Aglycone Of Hesperidin) beta-glucuronidase
   H2O + Hesperetin 7-O-Glucuronide (Aglycone Of Hesperidin) -> D-glucuronate + Hesperetin  (cytosol)
   Genes: 1154854.3.1052_56.peg

93. Hesperetin 3 7-Diglucuronide beta-glucuronidase
   H2O + Hesperetin 3,7-Diglucuronide -> D-glucuronate + Hesperetin 3-O-Glucuronide (Aglycone Of Hesperidin)  (cytosol)
   Genes: 1154854.3.1052_56.peg

94. Hesperetin 3-O-Glucuronide (Aglycone Of Hesperidin) beta-glucuronidase
   H2O + Hesperetin 3-O-Glucuronide (Aglycone Of Hesperidin) -> D-glucuronate + Hesperetin  (cytosol)
   Genes: 1154854.3.1052_56.peg

95. Hesperetin 3-O-Glucuronide 7-Sulfate beta-glucuronidase
   H2O + Hesperetin 3-O-Glucuronide 7-Sulfate -> D-glucuronate + H+ + Hesperetin 7-O-Sulfate  (cytosol)
   Genes: 1154854.3.1052_56.peg

96. Hesperetin 7-O-Glucuronide 3-Sulfate beta-glucuronidase
   H2O + Hesperetin 7-O-Glucuronide 3-Sulfate -> D-glucuronate + H+ + Hesperetin 3-O-Sulfate  (cytosol)
   Genes: 1154854.3.1052_56.peg

97. ibuprofen acyl glucuronide beta-glucuronidase
   H2O + ibuprofen acyl glucuronide -> D-glucuronate + H+ + ibuprofen-S  (cytosol)
   Genes: 1154854.3.1052_56.peg

98. Indomethacin Glucuronide beta-glucuronidase
   H2O + Indomethacin Glucuronide -> D-glucuronate + H+ + Indomethacin  (cytosol)
   Genes: 1154854.3.1052_56.peg

99. Indanyl Glucuronide M1 beta-glucuronidase
   H2O + Indanyl Glucuronide M1 -> D-glucuronate + H+ + Indinavir  (cytosol)
   Genes: 1154854.3.1052_56.peg

100. Isosorbide 5-Mononitrate 2-Beta-D-Glucuronide beta-glucuronidase
   H2O + Isosorbide 5-Mononitrate 2-Beta-D-Glucuronide -> D-glucuronate + Isosorbide 5-Mononitrate  (cytosol)
   Genes: 1154854.3.1052_56.peg

101. Ketoprofen Glucuronide beta-glucuronidase
   H2O + Ketoprofen Glucuronide -> D-glucuronate + H+ + Ketoprofen (2-(3-Benzoylphenyl)Propionic Acid)  (cytosol)
   Genes: 1154854.3.1052_56.peg

102. Losartan-N1-glucuronide beta-glucuronidase
   H2O + Losartan-N1-glucuronide -> D-glucuronate + H+ + Losartan  (cytosol)
   Genes: 1154854.3.1052_56.peg

103. Losartan-M4 (glucuronide derivative) beta-glucuronidase
   H2O + Losartan-M4 (glucuronide derivative) -> D-glucuronate + H+ + Losartan-E3174/ losartan-M6  (cytosol)
   Genes: 1154854.3.1052_56.peg

104. Losartan-N2-glucuronide / Losartan-M7 beta-glucuronidase
   H2O + Losartan-N2-glucuronide / Losartan-M7 -> D-glucuronate + H+ + Losartan  (cytosol)
   Genes: 1154854.3.1052_56.peg

105. Midazolam-glucuronide beta-glucuronidase
   H2O + Midazolam-Glucuronide -> D-glucuronate + H+ + Midazolam  (cytosol)
   Genes: 1154854.3.1052_56.peg

106. Midazolam Glucuronide beta-glucuronidase
   H2O + Midazolam Glucuronide -> D-glucuronate + Midazolam  (cytosol)
   Genes: 1154854.3.1052_56.peg

107. Misonidazole Glucuronide beta-glucuronidase
   H2O + Misonidazole Glucuronide -> D-glucuronate + Misonidazole  (cytosol)
   Genes: 1154854.3.1052_56.peg

108. Morphine 3-Glucuronide beta-glucuronidase
   H2O + Morphine 3-Glucuronide -> D-glucuronate + H+ + Morphine  (cytosol)
   Genes: 1154854.3.1052_56.peg

109. Morphine 6-Glucuronide beta-glucuronidase
   H2O + Morphine 6-Glucuronide -> D-glucuronate + H+ + Morphine  (cytosol)
   Genes: 1154854.3.1052_56.peg

110. Metronidazole Beta-D-Glucuronide beta-glucuronidase
   H2O + Metronidazole Beta-D-Glucuronide -> D-glucuronate + Metronidazole  (cytosol)
   Genes: 1154854.3.1052_56.peg

111. Nisoldipine (M5) Glucuronide beta-glucuronidase
   H2O + Nisoldipine (M5) Glucuronide -> D-glucuronate + H+ + Nisoldipine (M5)  (cytosol)
   Genes: 1154854.3.1052_56.peg

112. Norverapamil Glucuronide beta-glucuronidase
   H2O + H+ + Norverapamil Glucuronide -> D-glucuronate + Norverapamil  (cytosol)
   Genes: 1154854.3.1052_56.peg

113. N-Hydroxylated Phenacetin Glucuronide beta-glucuronidase
   N-Hydroxylated Phenacetin Glucuronide + H2O -> N-Hydroxylated Phenacetin + D-glucuronate  (cytosol)
   Genes: 1154854.3.1052_56.peg

114. O-Desmethylepigalantamine Glucuronide beta-glucuronidase
   H2O + O-Desmethylepigalantamine Glucuronide -> D-glucuronate + O-Desmethylepigalantamine  (cytosol)
   Genes: 1154854.3.1052_56.peg

115. O-Desmethylgalantamine Glucuronide beta-glucuronidase
   H2O + O-Desmethylgalantamine Glucuronide -> D-glucuronate + O-Desmethylgalantamine  (cytosol)
   Genes: 1154854.3.1052_56.peg

116. Etravarine Monohydroxylated Glucuronide (M7) beta-glucuronidase
   H2O + Etravarine Monohydroxylated Glucuronide (M7) -> D-glucuronate + H+ + Etravarine Monohydroxylated (M1, M2, M3)  (cytosol)
   Genes: 1154854.3.1052_56.peg

117. Phenobarbital O-Glucuronide beta-glucuronidase
   H2O + Phenobarbital O-Glucuronide -> D-glucuronate + P-Hydroxyphenobarbital  (cytosol)
   Genes: 1154854.3.1052_56.peg

118. 3-(3-Hydroxyphenyl)Propionate Glucuronide beta-glucuronidase
   H2O + 3-(3-Hydroxyphenyl)Propionate Glucuronide -> D-glucuronate + p-hydroxyphenylpropionic acid  (cytosol)
   Genes: 1154854.3.1052_56.peg

119. Phenacetin Glucuronide beta-glucuronidase
   H2O + Phenacetin Glucuronide -> N-Hydroxylated Phenacetin + D-glucuronate  (cytosol)
   Genes: 1154854.3.1052_56.peg

120. Probenecid Acyl Beta-D-Glucuronide beta-glucuronidase
   H2O + Probenecid Acyl Beta-D-Glucuronide -> D-glucuronate + H+ + Probenecid  (cytosol)
   Genes: 1154854.3.1052_56.peg

121. Prontosil Glucuronide beta-glucuronidase
   H2O + Prontosil Glucuronide -> D-glucuronate + Prontosil  (cytosol)
   Genes: 1154854.3.1052_56.peg

122. Propranolol Glucuronide beta-glucuronidase
   H2O + Propranolol Glucuronide -> D-glucuronate + Propranolol  (cytosol)
   Genes: 1154854.3.1052_56.peg

123. Paroxetine Mii Glucuronide beta-glucuronidase
   H2O + Paroxetine Mii Glucuronide -> D-glucuronate + H+ + Paroxetine Mii  (cytosol)
   Genes: 1154854.3.1052_56.peg

124. Paroxetine Mi Glucuronide beta-glucuronidase
   H2O + Paroxetine Mi Glucuronide -> D-glucuronate + H+ + Paroxetine Mi  (cytosol)
   Genes: 1154854.3.1052_56.peg

125. pitavastatin-glucuronide beta-glucuronidase
   2 H2O + pitavastatin-glucuronide -> 2 D-glucuronate + 2 H+ + pitavastatin  (cytosol)
   Genes: 1154854.3.1052_56.peg

126. pravastatin glucuronide beta-glucuronidase
   H2O + pravastatin glucuronide -> D-glucuronate + pravastatin  (cytosol)
   Genes: 1154854.3.1052_56.peg

127. Lactam N-Glucuronide Of R406 beta-glucuronidase
   H2O + Lactam N-Glucuronide Of R406 -> D-glucuronate + H+ + R406  (cytosol)
   Genes: 1154854.3.1052_56.peg

128. Glucuronide R529 beta-glucuronidase
   H2O + Glucuronide R529 -> D-glucuronate + H+ + R529  (cytosol)
   Genes: 1154854.3.1052_56.peg

129. Regorafenib-glucuronide beta-glucuronidase
   H2O + regorafenib-N-ß-glucuronide -> D-glucuronate + H+ + Regorafenib  (cytosol)
   Genes: 1154854.3.1052_56.peg

130. Repaglinide Acyl-Beta-D-Glucuronide beta-glucuronidase
   H2O + Repaglinide Acyl-Beta-D-Glucuronide -> D-glucuronate + H+ + Repaglinide  (cytosol)
   Genes: 1154854.3.1052_56.peg

131. SKF 104557 Carbamyl Glucuronide beta-glucuronidase
   H2O + SKF 104557 Carbamyl Glucuronide -> CO2 + D-glucuronate + H+ + SKF 104557 (N-Despropyl Ropinirole)  (cytosol)
   Genes: 1154854.3.1052_56.peg

132. SKF 96990 Glucuronide beta-glucuronidase
   H2O + SKF 96990 Glucuronide -> D-glucuronate + SKF 96990  (cytosol)
   Genes: 1154854.3.1052_56.peg

133. SKF 89124 Glucuronide beta-glucuronidase
   H2O + SKF 89124 Glucuronide -> D-glucuronate + Hydroxy Ropinirole  (cytosol)
   Genes: 1154854.3.1052_56.peg

134. rosuvastatin-glucuronide beta-glucuronidase
   2 H2O + rosuvastatin-glucuronide -> 2 D-glucuronate + 2 H+ + rosuvastatin  (cytosol)
   Genes: 1154854.3.1052_56.peg

135. R-6-Hydroxywarfarin Glucuronate beta-glucuronidase
   R-6-Hydroxywarfarin Glucuronate + H2O -> R-6-Hydroxywarfarin + D-glucuronate + 2 H+  (cytosol)
   Genes: 1154854.3.1052_56.peg

136. R-7-Hydroxy Warfarin Glucuronate beta-glucuronidase
   R-7-Hydroxy Warfarin Glucuronate + H2O -> R-7-Hydroxywarfarin + D-glucuronate + 2 H+  (cytosol)
   Genes: 1154854.3.1052_56.peg

137. R-8-Hydroxywarfarin Glucuronate beta-glucuronidase
   R-8-Hydroxywarfarin Glucuronate + H2O -> R-8-Hydroxywarfarin + D-glucuronate + 2 H+  (cytosol)
   Genes: 1154854.3.1052_56.peg

138. SCH 488128 beta-glucuronidase
   H2O + SCH 488128 -> Ezetimibe + D-glucuronate  (cytosol)
   Genes: 1154854.3.1052_56.peg

139. SCH 57871 Glucuronide beta-glucuronidase
   H2O + SCH 57871 Glucuronide -> D-glucuronate + SCH 57871  (cytosol)
   Genes: 1154854.3.1052_56.peg

140. Nw 1689 Acyl Glucuronide beta-glucuronidase
   H2O + Nw 1689 Acyl Glucuronide -> D-glucuronate + H+ + Nw 1689 (N-Dealkylated Safinamide)  (cytosol)
   Genes: 1154854.3.1052_56.peg

141. Sulfathiazole Glucuronide beta-glucuronidase
   H2O + Sulfathiazole Glucuronide -> D-glucuronate + Sulfathiazole  (cytosol)
   Genes: 1154854.3.1052_56.peg

142. simvastatin-acyl-glucuronide beta-glucuronidase
   H2O + simvastatin-acyl-glucuronide -> D-glucuronate + H+ + simvastatin dihydroxy acid form  (cytosol)
   Genes: 1154854.3.1052_56.peg

143. 2-Sulfamoylacetylphenol Glucuronide beta-glucuronidase
   H2O + 2-Sulfamoylacetylphenol Glucuronide -> D-glucuronate + H+ + 2-Sulfamoylacetylphenol  (cytosol)
   Genes: 1154854.3.1052_56.peg

144. SN38 glucuronide beta-glucuronidase
   H2O + SN38 glucuronide -> D-glucuronate + H+ + SN-38  (cytosol)
   Genes: 1154854.3.1052_56.peg

145. Sulfinpyrazone Glucuronide beta-glucuronidase
   H2O + Sulfinpyrazone Glucuronide -> D-glucuronate + Sulfinpyrazone  (cytosol)
   Genes: 1154854.3.1052_56.peg

146. Sulfinpyrazone Sulfone Glucuronide beta-glucuronidase
   H2O + Sulfinpyrazone Sulfone Glucuronide -> D-glucuronate + Sulfinpyrazone Sulfone  (cytosol)
   Genes: 1154854.3.1052_56.peg

147. Sitagliptin M3 (Ether Glucuronide Conjugate Of A Hydroxylated Derivative) beta-glucuronidase
   H2O + Sitagliptin M3 (Ether Glucuronide Conjugate Of A Hydroxylated Derivative) -> D-glucuronate + Sitagliptin  (cytosol)
   Genes: 1154854.3.1052_56.peg

148. Sitagliptin M4 (N-Carbomyl Glucuronide Conjugate) beta-glucuronidase
   H2O + H+ + Sitagliptin M4 (N-Carbomyl Glucuronide Conjugate) -> CO2 + D-glucuronate + Sitagliptin  (cytosol)
   Genes: 1154854.3.1052_56.peg

149. S-4-Hydroxywarfarin Glucuronate beta-glucuronidase
   S-4-Hydroxywarfarin Glucuronate + H2O -> S-4-Hydroxywarfarin + D-glucuronate + 2 H+  (cytosol)
   Genes: 1154854.3.1052_56.peg

150. S-6-Hydroxywarfarin Glucuronate beta-glucuronidase
   S-6-Hydroxywarfarin Glucuronate + H2O -> S-6-Hydroxywarfarin + D-glucuronate + 2 H+  (cytosol)
   Genes: 1154854.3.1052_56.peg

151. N-(2-Methyl-3-Chlorophenyl)-Anthranilic Acid beta-glucuronidase
   H2O + N-(2-Methyl-3-Chlorophenyl)-Anthranilic Acid -> D-glucuronate + H+ + Tolfenamic Acid  (cytosol)
   Genes: 1154854.3.1052_56.peg

152. Troglitazone Glucuronide beta-glucuronidase
   H2O + Troglitazone Glucuronide -> D-glucuronate + Troglitazone  (cytosol)
   Genes: 1154854.3.1052_56.peg

153. N-(2-Hydroxymethyl-3-Chlorophenyl)-Anthranilic Acid beta-glucuronidase
   H2O + N-(2-Hydroxymethyl-3-Chlorophenyl)-Anthranilic Acid -> D-glucuronate + H+ + Tolfenamic Acid 2  (cytosol)
   Genes: 1154854.3.1052_56.peg

154. N-(2-Hydroxymethyl-3-Chloro-4-Hydroxyphenyl)-Anthranilic Acid beta-glucuronidase
   H2O + N-(2-Hydroxymethyl-3-Chloro-4-Hydroxyphenyl)-Anthranilic Acid -> D-glucuronate + H+ + Tolfenamic Acid 2A  (cytosol)
   Genes: 1154854.3.1052_56.peg

155. N-(2-Formyl-3-Chlorophenyl) Anthranilic Acid beta-glucuronidase
   H2O + N-(2-Formyl-3-Chlorophenyl) Anthranilic Acid -> D-glucuronate + H+ + Tolfenamic Acid 3  (cytosol)
   Genes: 1154854.3.1052_56.peg

156. Tolfenamic Acid M4A beta-glucuronidase
   H2O + Tolfenamic Acid M4A -> D-glucuronate + H+ + Tolfenamic Acid 1A  (cytosol)
   Genes: 1154854.3.1052_56.peg

157. N-(2-Methyl-3- Chloro-4-Hydroxyphenyl)-Anthranilic Acid beta-glucuronidase
   H2O + N-(2-Methyl-3- Chloro-4-Hydroxyphenyl)-Anthranilic Acid -> D-glucuronate + H+ + Tolfenamic Acid 1A  (cytosol)
   Genes: 1154854.3.1052_56.peg

158. Tolfenamic Acid M5A beta-glucuronidase
   H2O + Tolfenamic Acid M5A -> D-glucuronate + Tolfenamic Acid 1B  (cytosol)
   Genes: 1154854.3.1052_56.peg

159. Tolfenamic Acid M5B beta-glucuronidase
   H2O + Tolfenamic Acid M5B -> D-glucuronate + N-(2-Methyl-3-Chloro-5-Hydroxyphenyl)-Anthranilic Acid  (cytosol)
   Genes: 1154854.3.1052_56.peg

160. N-(2-Methyl-3-Chloro-5-Hydroxyphenyl)-Anthranilic Acid beta-glucuronidase
   H2O + N-(2-Methyl-3-Chloro-5-Hydroxyphenyl)-Anthranilic Acid -> D-glucuronate + H+ + Tolfenamic Acid 1B  (cytosol)
   Genes: 1154854.3.1052_56.peg

161. N-(2-Carboxy-3-Chlorophenyl)-Anthranilic Acid beta-glucuronidase
   H2O + N-(2-Carboxy-3-Chlorophenyl)-Anthranilic Acid -> D-glucuronate + H+ + Tolfenamic Acid 4  (cytosol)
   Genes: 1154854.3.1052_56.peg

162. N-(2-Methyl-3-Chloro-4-Metoxyphenyl)-Anthranilic Acid beta-glucuronidase
   H2O + N-(2-Methyl-3-Chloro-4-Metoxyphenyl)-Anthranilic Acid -> D-glucuronate + H+ + Tolfenamic Acid 1X  (cytosol)
   Genes: 1154854.3.1052_56.peg

163. Telmisartan Glucuronide beta-glucuronidase
   H2O + Telmisartan Glucuronide -> D-glucuronate + H+ + Telmisartan  (cytosol)
   Genes: 1154854.3.1052_56.peg

164. Tolcapone N-Acetyl Amino Glucuronide beta-glucuronidase
   H2O + Tolcapone N-Acetyl Amino Glucuronide -> D-glucuronate + Tolcapone N-Acetyl Amino Metabolite  (cytosol)
   Genes: 1154854.3.1052_56.peg

165. Tolcapone Amine Glucuronide beta-glucuronidase
   H2O + Tolcapone Amine Glucuronide -> D-glucuronate + Tolcapone Amine Derivative  (cytosol)
   Genes: 1154854.3.1052_56.peg

166. Tolcapone 3-Beta-D-Glucuronide beta-glucuronidase
   H2O + Tolcapone 3-Beta-D-Glucuronide -> D-glucuronate + Tolcapone  (cytosol)
   Genes: 1154854.3.1052_56.peg

167. Tempol 1-O-Glucuronide And 4-O-Glucoside beta-glucuronidase
   H2O + Tempol 1-O-Glucuronide And 4-O-Glucoside -> D-glucuronate + H+ + Tempol 4-O-Glucoside  (cytosol)
   Genes: 1154854.3.1052_56.peg

168. Tempol 4-O-Glucuronide beta-glucuronidase
   H2O + Tempol 4-O-Glucuronide -> D-glucuronate + H+ + Tempol Hydroxylamine  (cytosol)
   Genes: 1154854.3.1052_56.peg

169. thiomethyl-sulphoxide-acetaminophen-glucuronide beta-glucuronidase
   H2O + thiomethyl-sulphoxide-acetaminophen-glucuronide -> D-glucuronate + thiomethyl-sulphoxide-conjugate-acetaminophen  (cytosol)
   Genes: 1154854.3.1052_56.peg

170. Eltrombopag M3 (Glucuronide Conjugate) beta-glucuronidase
   2 S-Adenosyl-L-homocysteine + Eltrombopag M3 (Glucuronide Conjugate) + 4 H+ + 2 NADH -> 2 S-Adenosyl-L-methionine + D-glucuronate + 2 NAD+ + Sb-611855 (Intermediate Of M3)  (cytosol)
   Genes: 1154854.3.1052_56.peg

171. glucuronide-conjugate of 3-methoxy-acetaminophen beta-glucuronidase
   S-Adenosyl-L-methionine + glucuronide-conjugate of 3-methoxy-acetaminophen + H2O -> 3-methoxy-acetaminophen + S-Adenosyl-L-homocysteine + D-glucuronate + H+  (cytosol)
   Genes: 1154854.3.1052_56.peg